GCA_003269275.1 (dienerlab/2026_strain_course): tetracenomycin C biosynthesis
Organism: an organism or community that the file does not name
3 reactions and 9 genes.

reaction | equation | compartment | EC | gene rule | PMID
malonyl-CoA carboxy-lyase (acetyl-CoA-forming) | H+ + Malonyl-CoA → CO2 + Acetyl-CoA | cytosol | 4.1.1.9 | QLTS01000001_1_467 or QLTS01000002_1_140 or QLTS01000003_1_111 or QLTS01000003_1_112 or QLTS01000003_1_114 | -
Methylmalonyl-CoA carboxy-lyase | Methylmalonyl-CoA → CO2 + Propionyl-CoA | cytosol | 4.1.1.9 | ((QLTS01000001_1_753 or QLTS01000018_1_3) and (QLTS01000007_1_82 or QLTS01000020_1_1)) or QLTS01000001_1_467 or QLTS01000002_1_140 or QLTS01000003_1_111 or QLTS01000003_1_112 or QLTS01000003_1_114 | -
methylmalonyl-CoA carboxy-lyase | H+ + L-methylmalonyl-CoA → CO2 + Propionyl-CoA | cytosol | 4.1.1.9 | ((QLTS01000001_1_753 or QLTS01000018_1_3) and (QLTS01000007_1_82 or QLTS01000020_1_1)) or QLTS01000001_1_467 or QLTS01000002_1_140 or QLTS01000003_1_111 or QLTS01000003_1_112 or QLTS01000003_1_114 | -